One subsystem of blankName (saracardoso/Metabolic_Models), a genome-scale metabolic model of Homo sapiens: 4034 reactions and 586 genes (part 8 of 21).

1178. Valine Reversible Mitochondrial Transport
   valine [cytosol] ⇌ valine [mitochondria]
   Evidence: PMID 11004451

1179. Valine Transport by B0At3
   chloride [extracellular] + Na+ [extracellular] + valine [extracellular] → chloride [cytosol] + Na+ [cytosol] + valine [cytosol]
   Genes: CLTRN and SLC6A18 Closed in the default model.

1180. MAR05115
   phenylalanine [cytosol] + H+ [inner mitochondria] → H+ [mitochondria] + phenylalanine [mitochondria]

1181. MAR05116
   phenylalanine [mitochondria] + H+ [inner mitochondria] → H+ [mitochondria] + phenylalanine [cytosol] Closed in the default model.

1182. Transport of L-Kynurenine
   phenylalanine [cytosol] + kynurenine [extracellular] → kynurenine [cytosol] + phenylalanine [extracellular]
   Genes: SLC7A8 Closed in the default model.

1183. MAR09597
   chloride [extracellular] + methionine [extracellular] + 2 Na+ [extracellular] → chloride [cytosol] + methionine [cytosol] + 2 Na+ [cytosol]
   Genes: SLC6A9 or SLC6A14 Closed in the default model.

1184. Methionine Transport by B0At3
   chloride [extracellular] + methionine [extracellular] + Na+ [extracellular] → chloride [cytosol] + methionine [cytosol] + Na+ [cytosol]
   Genes: CLTRN and SLC6A18 Closed in the default model.

1185. MAR05107
   isoleucine [cytosol] + H+ [inner mitochondria] → H+ [mitochondria] + isoleucine [mitochondria] Closed in the default model.

1186. Transport of Isoleucine, Mitochondrial, EC 1.1.1.42
   isoleucine [cytosol] ⇌ isoleucine [mitochondria]
   Evidence: PMID 11004451

1187. MAR08917
   lysine [extracellular] + Na+ [extracellular] → lysine [cytosol] + Na+ [cytosol]
   Genes: SLC22A5 or SLC6A14 Closed in the default model.

1188. MAR09596
   chloride [extracellular] + lysine [extracellular] + 2 Na+ [extracellular] → chloride [cytosol] + lysine [cytosol] + 2 Na+ [cytosol]
   Genes: SLC6A9 or SLC6A14 Closed in the default model.

1189. MAR06325
   histidine [cytosol] + H+ [inner mitochondria] → H+ [mitochondria] + histidine [mitochondria]
   Genes: SLC25A2 Closed in the default model.

1190. MAR06326
   histidine [mitochondria] + H+ [inner mitochondria] → H+ [mitochondria] + histidine [cytosol]
   Genes: SLC25A2
   Evidence: PMID 14598172, 8132483 Closed in the default model.

1191. MAR06384
   H+ [cytosol] + histidine [extracellular] + Na+ [extracellular] → H+ [extracellular] + histidine [cytosol] + Na+ [cytosol]
   Genes: SLC38A5 or SLC38A2 or SLC6A14
   Evidence: PMID 12845534 Closed in the default model.

1192. MAR09593
   chloride [extracellular] + histidine [extracellular] + 2 Na+ [extracellular] → chloride [cytosol] + histidine [cytosol] + 2 Na+ [cytosol]
   Genes: SLC6A9 or SLC6A14 Closed in the default model.

1193. MAR04982
   sarcosine [cytosol] ⇌ sarcosine [extracellular]
   Evidence: PMID 11004451, 4684694, 5096515, 7388024

1194. MAR08731
   sarcosine [cytosol] ⇌ sarcosine [mitochondria]

1195. MAR03850
   sarcosine [cytosol] → sarcosine [peroxisome] Closed in the default model.

1196. MAR09616
   chloride [extracellular] + glycine [extracellular] + Na+ [extracellular] → chloride [cytosol] + glycine [cytosol] + Na+ [cytosol]
   Genes: SLC6A5 or SLC6A9 Closed in the default model.

1197. MAR06380
   glutamine [extracellular] + H+ [cytosol] + Na+ [extracellular] → glutamine [cytosol] + H+ [extracellular] + Na+ [cytosol]
   Genes: SLC38A5 or SLC38A1 or SLC38A2 or SLC38A4 or SLC6A14
   Evidence: PMID 12845534 Closed in the default model.

1198. Transport of L-Glutamine by Atb0 Transporter
   chloride [extracellular] + glutamine [extracellular] + 2 Na+ [extracellular] → chloride [cytosol] + glutamine [cytosol] + 2 Na+ [cytosol]
   Genes: SLC6A14
   Evidence: PMID 18195088 Closed in the default model.

1199. Glutamine Transport by B0At3
   chloride [extracellular] + glutamine [extracellular] + Na+ [extracellular] → chloride [cytosol] + glutamine [cytosol] + Na+ [cytosol]
   Genes: CLTRN and SLC6A18 Closed in the default model.

1200. MAR06377
   cysteine [extracellular] + Na+ [extracellular] → cysteine [cytosol] + Na+ [cytosol]
   Genes: SLC6A15 or SLC1A5 or SLC1A4 or SLC38A4 or SLC6A19 or SLC6A14
   Evidence: PMID 12845534, 10823827, 11452978, 15632147 Closed in the default model.

1201. MAR09599
   chloride [extracellular] + cysteine [extracellular] + 2 Na+ [extracellular] → chloride [cytosol] + cysteine [cytosol] + 2 Na+ [cytosol]
   Genes: SLC6A9 or SLC6A14 Closed in the default model.

1202. Cysteine Transport by B0At3
   chloride [extracellular] + cysteine [extracellular] + Na+ [extracellular] → chloride [cytosol] + cysteine [cytosol] + Na+ [cytosol]
   Genes: CLTRN and SLC6A18 Closed in the default model.

1203. Diffusion of Putriscine into the Endothelial Cells
   putrescine [extracellular] → putrescine [cytosol]
   Evidence: PMID 9505881, 11564949 Closed in the default model.

1204. MAR04959
   putrescine [cytosol] → putrescine [mitochondria]
   Evidence: PMID 1526979 Closed in the default model.

1205. Transport of Hydroxy-Proline
   alanine [extracellular] + Na+ [extracellular] + trans-4-hydroxy-L-proline [cytosol] → alanine [cytosol] + Na+ [cytosol] + trans-4-hydroxy-L-proline [extracellular]
   Genes: SLC1A4
   Evidence: PMID 14502423, 17475673

1206. Transport of L-Oh-Proline by the Apical Imino Amino Acid Transporters in Kidney And Intestine
   chloride [extracellular] + 2 Na+ [extracellular] + trans-4-hydroxy-L-proline [extracellular] → chloride [cytosol] + 2 Na+ [cytosol] + trans-4-hydroxy-L-proline [cytosol]
   Genes: CLTRN and SLC6A20
   Evidence: PMID 19657969, 15632147, 18195088, 18400692, 19184091

1207. Transport of Trans-4-Hydroxy-L-Proline
   trans-4-hydroxy-L-proline [extracellular] ⇌ trans-4-hydroxy-L-proline [mitochondria]

1208. Alanine Transport by B0At3
   alanine [extracellular] + chloride [extracellular] + Na+ [extracellular] → alanine [cytosol] + chloride [cytosol] + Na+ [cytosol]
   Genes: CLTRN and SLC6A18 Closed in the default model.

1209. MAR09601
   beta-alanine [extracellular] + chloride [extracellular] + 2 Na+ [extracellular] → beta-alanine [cytosol] + chloride [cytosol] + 2 Na+ [cytosol]
   Genes: SLC6A6 or SLC6A9 or SLC6A14 Closed in the default model.

1210. MAR07736
   ATP [cytosol] + 3 beta-alanine [cytosol] + H2O [cytosol] → ADP [cytosol] + 3 beta-alanine [extracellular] + H+ [cytosol] + Pi [cytosol]
   Genes: SLC32A1

1211. MAR04952
   beta-alanine [extracellular] → beta-alanine [cytosol]
   Evidence: PMID 10721894, 11787643, 12269802, 12504794, 16955229, 17401668, 18599538, 3132542, 487087, 551321, 6418146, 7731061, 8010975, 8382624, 8654117, 8899554, 911815, 917262 Closed in the default model.

1212. MAR04953
   beta-alanine [cytosol] ⇌ beta-alanine [mitochondria]
   Evidence: PMID 10721894, 11787643, 12269802, 12504794, 16955229, 17401668, 18599538, 3132542, 487087, 551321, 6418146, 7731061, 8010975, 8382624, 8654117, 8899554, 911815, 917262

1213. B-Alanine Secretion via Secretory Vesicle (ATP Driven), EC 2.3.1.65
   ATP [cytosol] + beta-alanine [cytosol] + H2O [cytosol] → ADP [cytosol] + beta-alanine [extracellular] + H+ [cytosol] + Pi [cytosol]
   Genes: SLC32A1
   Evidence: PMID 12750892, 15383652 Closed in the default model.

1214. MAR09602
   beta-alanine [extracellular] + 2 chloride [extracellular] + 3 Na+ [extracellular] → beta-alanine [cytosol] + 2 chloride [cytosol] + 3 Na+ [cytosol]
   Genes: SLC6A12 Closed in the default model.

1215. Transport of Beta Alanine by Pat1 in Renal And Intestinal Cells
   beta-alanine [extracellular] + H+ [extracellular] → beta-alanine [cytosol] + H+ [cytosol]
   Genes: SLC36A1
   Evidence: PMID 17123464, 18400692, 11390972, 15345686, 18195088 Closed in the default model.

1216. MAR09603
   betaine [extracellular] + 2 chloride [extracellular] + 3 Na+ [extracellular] → betaine [cytosol] + 2 chloride [cytosol] + 3 Na+ [cytosol]
   Genes: SLC6A12 Closed in the default model.

1217. MAR09604
   4-aminobutyrate [extracellular] + 2 chloride [extracellular] + 3 Na+ [extracellular] → 4-aminobutyrate [cytosol] + 2 chloride [cytosol] + 3 Na+ [cytosol]
   Genes: SLC6A12 Closed in the default model.

1218. MAR07738
   3 4-aminobutyrate [cytosol] + ATP [cytosol] + H2O [cytosol] → 3 4-aminobutyrate [extracellular] + ADP [cytosol] + H+ [cytosol] + Pi [cytosol]
   Genes: SLC32A1

1219. MAR04691
   4-aminobutyrate [extracellular] + 2 Na+ [extracellular] → 4-aminobutyrate [cytosol] + 2 Na+ [cytosol]
   Genes: SLC6A13 or SLC6A12 or SLC6A11 or SLC6A1 Closed in the default model.

1220. MAR04692
   4-aminobutyrate [cytosol] ⇌ 4-aminobutyrate [mitochondria]

1221. GABA Secretion via Secretory Vesicle (ATP Driven)
   4-aminobutyrate [cytosol] + ATP [cytosol] + H2O [cytosol] → 4-aminobutyrate [extracellular] + ADP [cytosol] + H+ [cytosol] + Pi [cytosol]
   Genes: SLC32A1
   Evidence: PMID 12750892, 15383652 Closed in the default model.

1222. MAR08354
   4-aminobutyrate [extracellular] + H+ [extracellular] → 4-aminobutyrate [cytosol] + H+ [cytosol]
   Genes: SLC36A1 Closed in the default model.

1223. MAR09613
   4-aminobutyrate [extracellular] + chloride [extracellular] + 2 Na+ [extracellular] → 4-aminobutyrate [cytosol] + chloride [cytosol] + 2 Na+ [cytosol]
   Genes: SLC6A13 or SLC6A11 or SLC6A1 Closed in the default model.

1224. GABA Transport by Bgt
   4-aminobutyrate [extracellular] + chloride [extracellular] + Na+ [extracellular] → 4-aminobutyrate [cytosol] + chloride [cytosol] + Na+ [cytosol]
   Genes: SLC6A12 Closed in the default model.

1225. MAR09620
   chloride [extracellular] + choline [extracellular] + Na+ [extracellular] → chloride [cytosol] + choline [cytosol] + Na+ [cytosol]
   Genes: SLC5A7 Closed in the default model.

1226. MAR04954
   choline [cytosol] ⇌ choline [extracellular]
   Genes: SLC44A1 or SLC22A2 or SLC44A2 or SLC44A5 or SLC44A3 or SLC22A1 or SLC22A5 or SLC44A4
   Evidence: PMID 16636297, 18632827, 8707261

1227. MAR07734
   choline [extracellular] + Na+ [extracellular] → choline [cytosol] + Na+ [cytosol]
   Genes: SLC5A7 Closed in the default model.

1228. MAR08657
   choline [cytosol] → choline [mitochondria] Closed in the default model.

1229. MAR08361
   choline [cytosol] → choline [nucleus] Closed in the default model.

1230. MAR08524
   choline [cytosol] → choline [Golgi apparatus] Closed in the default model.

1231. MAR08526
   choline [cytosol] → choline [endoplasmic reticulum] Closed in the default model.

1232. Chloride Transport via Hydroxide Antiport (2:1), EC 2.7.3.2
   2 chloride [extracellular] + H2O [cytosol] → 2 chloride [cytosol] + H2O [extracellular]
   Genes: SLC26A6
   Evidence: PMID 12759755

1233. Neurotransmitter:Sodium Symporter (Nss) Tcdb:2.A.22.3.3, EC 2.3.1.86
   chloride [extracellular] + Na+ [extracellular] + taurine [extracellular] → chloride [cytosol] + Na+ [cytosol] + taurine [cytosol]
   Genes: SLC6A6
   Evidence: PMID 12719981

1234. MAR04986
   taurine [cytosol] ⇌ taurine [peroxisome]
   Genes: SLC6A6

1235. MAR05452
   Na+ [cytosol] + taurine [cytosol] ⇌ Na+ [peroxisome] + taurine [peroxisome]
   Genes: SLC6A6

1236. Secretion of Taurine
   taurine [cytosol] → taurine [extracellular]
   Evidence: PMID 14992263

1237. MAR05451
   2 Na+ [extracellular] + taurine [extracellular] → 2 Na+ [cytosol] + taurine [cytosol]
   Genes: SLC6A6

1238. Transport of Taurine by Pat1
   H+ [extracellular] + taurine [extracellular] → H+ [cytosol] + taurine [cytosol]
   Genes: SLC36A1
   Evidence: PMID 19074966, 18195088, 18400692, 15345686, 17123464, 11416204 Closed in the default model.

1239. Transport of Guanidinoacetic Acid
   chloride [extracellular] + 2 Na+ [extracellular] + guanidinoacetate [extracellular] → chloride [cytosol] + guanidinoacetate [cytosol] + 2 Na+ [cytosol] Closed in the default model.

1240. Transport of Guanidinoacetic Acid
   guanidinoacetate [extracellular] ⇌ guanidinoacetate [cytosol]

1241. Transport of 3-Ureidopropionate
   chloride [extracellular] + 2 Na+ [extracellular] + 3-ureidopropionate [extracellular] → 3-ureidopropionate [cytosol] + chloride [cytosol] + 2 Na+ [cytosol] Closed in the default model.

1242. Carnitine Transport by Atb0
   chloride [extracellular] + L-carnitine [extracellular] + 2 Na+ [extracellular] → chloride [cytosol] + L-carnitine [cytosol] + 2 Na+ [cytosol]
   Genes: SLC6A14 Closed in the default model.

1243. MAR08676
   L-carnitine [cytosol] ⇌ L-carnitine [extracellular]
   Genes: SLC22A4 or SLC22A5

1244. MAR08677
   L-carnitine [extracellular] + Na+ [extracellular] → L-carnitine [cytosol] + Na+ [cytosol]
   Genes: SLC22A16 or SLC22A15 or SLC22A5 Closed in the default model.

1245. MAR00158
   butyryl-CoA [mitochondria] + L-carnitine [cytosol] → butyryl-CoA [cytosol] + L-carnitine [mitochondria]
   Genes: ELOVL5 or AGPAT4 or PNPLA3 or TAFAZZIN or LPCAT3 or LPGAT1 or MBOAT7 or ESCO1 or MBOAT2 or EGFR or OXSM or AGPAT3 or SLC33A1 or ELOVL6 or ESCO2 or LPCAT4 or HYAL3 or ELOVL2
   Evidence: PMID 14598172, 6361812, 8132483 Closed in the default model.

1246. MAR00157
   butyryl-CoA [cytosol] → butyryl-CoA [mitochondria] Closed in the default model.

1247. Transport of Hexadecenoate (N-C16:1) via Carnitine Antiport, Mitochondrial, EC 2.7.1.91
   L-carnitine [mitochondria] + palmitolate [cytosol] ⇌ L-carnitine [cytosol] + palmitolate [mitochondria]
   Evidence: PMID 22041191

1248. MAR02590
   L-carnitine [cytosol] → L-carnitine [mitochondria]
   Genes: SLC25A20 or SLC22A5
   Evidence: PMID 10460205, 1296165, 16288981, 17466261, 2199597, 6219439, 6361812, 8353366

1249. MAR03026
   L-carnitine [cytosol] ⇌ L-carnitine [peroxisome]
   Genes: SLC22A5
   Evidence: PMID 10460205, 1296165, 16288981, 17466261, 2199597, 6219439, 6361812, 8353366

1250. Facilitated Diffusion
   L-carnitine [cytosol] + L-palmitoylcarnitine [peroxisome] ⇌ L-carnitine [peroxisome] + L-palmitoylcarnitine [cytosol]
   Evidence: PMID 14598172, 1735445, 18406340, 1988962, 2351134, 2355017, 6361812, 7892212, 8132483

1251. Esterification of Butyrylcoa to Butyrylcarnitine for Transport
   butyryl-CoA + L-carnitine ⇌ CoA + O-butanoylcarnitine  (peroxisome)
   Genes: CROT
   Evidence: PMID 11356164, 15492013

1252. Transport of Bytyrylcarnitine from Peroxisomes
   O-butanoylcarnitine [peroxisome] ⇌ O-butanoylcarnitine [cytosol]
   Genes: SLC25A20
   Evidence: PMID 11257506

1253. Transport of Bytyrylcarnitine into Mitochondrial Matrix
   O-butanoylcarnitine [cytosol] ⇌ O-butanoylcarnitine [mitochondria]
   Genes: SLC25A20
   Evidence: PMID 11257506

1254. Transport of Butyryl Carnitine
   O-butanoylcarnitine [extracellular] ⇌ O-butanoylcarnitine [cytosol]

1255. Esterification of Of Hexanoylcoa for Transport into Cytosol
   hexanoyl-CoA + L-carnitine ⇌ CoA + Hexanoyl Carnitine  (peroxisome)
   Genes: CROT
   Evidence: PMID 15492013

1256. Transport of Hexanoylcarnitine into Cytosol
   Hexanoyl Carnitine [peroxisome] ⇌ Hexanoyl Carnitine [cytosol]
   Genes: SLC25A20
   Evidence: PMID 11257506

1257. Transport of Hexanoyl Carnitine
   Hexanoyl Carnitine [extracellular] ⇌ Hexanoyl Carnitine [cytosol]

1258. Transport of L-Palmitoylcarnitine
   L-palmitoylcarnitine [cytosol] + Na+ [cytosol] → Na+ [extracellular] + L-palmitoylcarnitine [extracellular]
   Genes: SLC22A5

1259. Transport of L-Palmitoylcarnitine
   L-palmitoylcarnitine [extracellular] ⇌ L-palmitoylcarnitine [cytosol]

1260. MAR02777
   L-carnitine [cytosol] ⇌ L-carnitine [endoplasmic reticulum]
   Genes: SLC22A5
   Evidence: PMID 10460205, 1296165, 16288981, 17466261, 2199597, 6219439, 6361812, 8353366

1261. Utilized Transport
   arachidonate [cytosol] + L-carnitine [endoplasmic reticulum] ⇌ arachidonate [endoplasmic reticulum] + L-carnitine [cytosol]
   Evidence: PMID 17466261

1262. L-Carnitine Outward Transport (H+ Antiport)
   H+ [extracellular] + L-carnitine [cytosol] → H+ [cytosol] + L-carnitine [extracellular]
   Genes: SLC22A4
   Evidence: PMID 12883891

1263. Transport of Hexadecenoate (N-C16:1) via Carnitine Antiport, EC 2.7.8.27
   L-carnitine [extracellular] + palmitolate [cytosol] → L-carnitine [cytosol] + palmitolate [extracellular]
   Evidence: PMID 22041191 Closed in the default model.

1264. Facilitated Diffusion
   L-carnitine [cytosol] + linoleic-carnitine [peroxisome] → L-carnitine [peroxisome] + linoleic-carnitine [cytosol]
   Evidence: PMID 14598172, 1735445, 18406340, 1988962, 2351134, 2355017, 6361812, 7892212, 8132483

1265. Transport of Linoleyl Carnitine, Sodium Symport, EC 3.1.1.4
   linoleic-carnitine [cytosol] + Na+ [cytosol] ⇌ Na+ [extracellular] + linoleic-carnitine [extracellular]

1266. Transport of Linoleyl Carnitine
   linoleic-carnitine [extracellular] → linoleic-carnitine [cytosol] Closed in the default model.

1267. Transport of Linoleyl Carnitine, Diffusion
   linoleic-carnitine [cytosol] → linoleic-carnitine [extracellular] Closed in the default model.

1268. Facilitated Diffusion
   L-carnitine [cytosol] + arachidonyl-carnitine [peroxisome] → arachidonyl-carnitine [cytosol] + L-carnitine [peroxisome]
   Evidence: PMID 14598172, 1735445, 18406340, 1988962, 2351134, 2355017, 6361812, 7892212, 8132483

1269. Utilized Transport
   L-carnitine [endoplasmic reticulum] + palmitate [cytosol] ⇌ L-carnitine [cytosol] + palmitate [endoplasmic reticulum]
   Evidence: PMID 17466261

1270. Utilized Transport
   L-carnitine [endoplasmic reticulum] + linoleate [cytosol] ⇌ L-carnitine [cytosol] + linoleate [endoplasmic reticulum]
   Evidence: PMID 17466261

1271. Utilized Transport
   gamma-linolenate [endoplasmic reticulum] + L-carnitine [cytosol] → gamma-linolenate [cytosol] + L-carnitine [endoplasmic reticulum]
   Evidence: PMID 17466261 Closed in the default model.

1272. MAR00403
   ATP [cytosol] + gamma-linolenate [cytosol] + H2O [cytosol] → ADP [cytosol] + gamma-linolenate [extracellular] + H+ [cytosol] + Pi [cytosol]
   Genes: ABCA1
   Evidence: PMID 16858612 Closed in the default model.

1273. MAR00016
   0.0001 (10Z)-heptadecenoic acid + 0.0023 (11Z,14Z)-eicosadienoic acid + 0.0003 (11Z,14Z,17Z)-eicosatrienoic acid + 0.0002 (13Z)-eicosenoic acid + 0.003 (13Z)-octadecenoic acid + 0.0001 (13Z,16Z)-docosadienoic acid + 0.0001 (4Z,7Z,10Z,13Z,16Z)-DPA + 0.0001 (6Z,9Z)-octadecadienoic acid + 0.0001 (6Z,9Z,12Z,15Z,18Z)-TPA + 0.0001 (6Z,9Z,12Z,15Z,18Z,21Z)-THA + 0.0001 (7Z)-octadecenoic acid + 0.0004 (7Z)-tetradecenoic acid + 0.0023 (9E)-tetradecenoic acid + 0.0001 (9Z,12Z,15Z,18Z)-TTA + 0.0001 (9Z,12Z,15Z,18Z,21Z)-TPA + 0.0001 10,13,16,19-docosatetraenoic acid + 0.0001 10,13,16-docosatriynoic acid + 0.0001 12,15,18,21-tetracosatetraenoic acid + 0.0001 13,16,19-docosatrienoic acid + 0.0045 7-palmitoleic acid + 0.0002 8,11-eicosadienoic acid + 0.001 9-eicosenoic acid + 0.0037 9-heptadecylenic acid + 0.0008 adrenic acid + 0.0051 arachidonate + 0.0002 behenic acid + 0.0001 cerotic acid + 0.0001 cis-cetoleic acid + 0.0002 cis-erucic acid + 0.0046 cis-gondoic acid + 0.0204 cis-vaccenic acid + 0.0012 DHA + 0.0021 dihomo-gamma-linolenate + 0.0009 DPA + 0.0009 eicosanoate + 0.0001 elaidate + 0.0009 EPA + 0.0005 gamma-linolenate + 0.0001 henicosanoic acid + 0.0061 lauric acid + 0.0001 lignocerate + 0.1573 linoleate + 0.0073 linolenate + 0.0001 margaric acid + 0.0001 mead acid + 0.035 myristic acid + 0.0001 nervonic acid + 0.0001 nonadecylic acid + 0.383 oleate + 0.0004 omega-3-arachidonic acid + 0.2478 palmitate + 0.0395 palmitolate + 0.0039 pentadecylic acid + 0.0001 physeteric acid + 0.0613 stearate + 0.0001 stearidonic acid + 0.0001 tricosanoic acid + 0.0001 tridecylic acid + 0.0001 ximenic acid → NEFA blood pool out  (extracellular) Closed in the default model.

1274. MAR00400
   gamma-linolenate [extracellular] → gamma-linolenate [cytosol]
   Genes: SLC27A6 or FABP3 or SLC27A1 or CD36 or SLC27A3 or FABP2 or FABP1 or FABP7 or FABP5 or SLC27A4 or FABP6 or FABP4 or FABP12 or FABP9
   Evidence: PMID 12883891, 12856180, 11023036, 1554704, 18021224, 4553030, 793184, 8725559, 8781017, 12739169

1275. Utilized Transport
   L-carnitine [endoplasmic reticulum] + oleate [cytosol] → L-carnitine [cytosol] + oleate [endoplasmic reticulum]
   Evidence: PMID 17466261 Closed in the default model.

1276. Utilized Transport
   L-carnitine [cytosol] + linolenate [endoplasmic reticulum] → L-carnitine [endoplasmic reticulum] + linolenate [cytosol]
   Evidence: PMID 17466261 Closed in the default model.

1277. Utilized Transport
   L-carnitine [endoplasmic reticulum] + stearidonic acid [cytosol] → L-carnitine [cytosol] + stearidonic acid [endoplasmic reticulum]
   Evidence: PMID 17466261 Closed in the default model.

1278. Utilized Transport
   dihomo-gamma-linolenate [endoplasmic reticulum] + L-carnitine [cytosol] → dihomo-gamma-linolenate [cytosol] + L-carnitine [endoplasmic reticulum]
   Evidence: PMID 17466261 Closed in the default model.

1279. MAR00407
   ATP [cytosol] + dihomo-gamma-linolenate [cytosol] + H2O [cytosol] → ADP [cytosol] + dihomo-gamma-linolenate [extracellular] + H+ [cytosol] + Pi [cytosol]
   Genes: ABCA1
   Evidence: PMID 16858612 Closed in the default model.

1280. MAR00404
   dihomo-gamma-linolenate [extracellular] → dihomo-gamma-linolenate [cytosol]
   Genes: SLC27A6 or FABP3 or SLC27A1 or CD36 or SLC27A3 or FABP2 or FABP1 or FABP7 or FABP5 or SLC27A4 or FABP6 or FABP4 or FABP12 or FABP9
   Evidence: PMID 12856180, 12883891, 11023036, 1554704, 18021224, 4553030, 793184, 8725559, 8781017, 12739169

1281. Utilized Transport
   L-carnitine [endoplasmic reticulum] + palmitolate [cytosol] → L-carnitine [cytosol] + palmitolate [endoplasmic reticulum]
   Evidence: PMID 17466261 Closed in the default model.

1282. MAR00351
   ATP [cytosol] + H2O [cytosol] + linolenate [cytosol] → ADP [cytosol] + H+ [cytosol] + linolenate [extracellular] + Pi [cytosol]
   Genes: ABCA1
   Evidence: PMID 16858612 Closed in the default model.

1283. MAR00348
   linolenate [extracellular] → linolenate [cytosol]
   Genes: SLC27A6 or FABP3 or SLC27A1 or CD36 or SLC27A3 or FABP2 or FABP1 or FABP7 or FABP5 or SLC27A4 or FABP6 or FABP4 or FABP12 or FABP9
   Evidence: PMID 12883891, 12856180, 11023036, 1554704, 18021224, 4553030, 793184, 8725559, 8781017, 12739169

1284. Transport of Octadecenoyl Coeznyme A into the Enterocytes
   2 oleate [cytosol] ⇌ 2 oleate [endoplasmic reticulum]
   Genes: FABP1
   Evidence: PMID 9555061, 18511927, 9054409, 9082452, 19019918

1285. Palmitate Er Export
   palmitate [endoplasmic reticulum] → palmitate [cytosol] Closed in the default model.

1286. MAR00224
   ATP [cytosol] + H2O [cytosol] + palmitate [cytosol] → ADP [cytosol] + H+ [cytosol] + palmitate [extracellular] + Pi [cytosol]
   Genes: ABCA1
   Evidence: PMID 16858612

1287. MAR00216
   palmitate [extracellular] → palmitate [cytosol]
   Genes: SLC27A6 or FABP3 or SLC27A1 or CD36 or SLC27A3 or FABP2 or FABP1 or FABP7 or FABP5 or SLC27A4 or FABP6 or FABP4 or FABP12 or FABP9
   Evidence: PMID 12883891, 12856180, 11023036, 1554704, 18021224, 4553030, 793184, 8725559, 8781017, 12739169 Closed in the default model.

1288. ATP-Binding Cassette (ABC) Tcdb:3.A.1.203.3
   ATP [cytosol] + H2O [cytosol] + palmitate [cytosol] → ADP [cytosol] + H+ [cytosol] + palmitate [peroxisome] + Pi [cytosol]
   Genes: ABCD1
   Evidence: PMID 18619829 Closed in the default model.

1289. MAR09678
   palmitate [peroxisome] → palmitate [cytosol] Closed in the default model.

1290. MAR08939, EC 6.2.1.-
   Na+ [extracellular] + palmitate [extracellular] → Na+ [cytosol] + palmitate [cytosol]
   Genes: SLC27A6 or SLC27A1 or SLC27A3 or SLC27A4

1291. Transport of Hexadecanoate
   ATP [cytosol] + CoA [cytosol] + palmitate [extracellular] → AMP [cytosol] + palmitoyl-CoA [cytosol] + PPi [cytosol]
   Genes: SLC27A4
   Evidence: PMID 10518211, 20086080, 12856180, 26635907

1292. MAR03011
   ATP [cytosol] + H2O [cytosol] + palmitoyl-CoA [cytosol] → ADP [cytosol] + H+ [cytosol] + palmitoyl-CoA [peroxisome] + Pi [cytosol]
   Genes: IDH3G or PDZD4 or ABCD1 or SLC6A8 or PNCK or DUSP9 or SSR4 or SRPK3 or BCAP31 or PLXNB3 or L1CAM
   Evidence: PMID 18619829 Closed in the default model.

1293. Fatty Acid Intracellular Transport
   palmitoyl-CoA [cytosol] → palmitoyl-CoA [peroxisome] Closed in the default model.

1294. Transport of Palmitoyl Coenzyme A
   2 palmitoyl-CoA [cytosol] ⇌ 2 palmitoyl-CoA [endoplasmic reticulum]
   Genes: FABP1
   Evidence: PMID 9555061, 18511927, 9054409, 9082452, 19019918

1295. MAR00225
   palmitolate [extracellular] → palmitolate [cytosol]
   Genes: SLC27A6 or FABP3 or SLC27A1 or CD36 or SLC27A3 or FABP2 or FABP1 or FABP7 or FABP5 or SLC27A4 or FABP6 or FABP4 or FABP12 or FABP9
   Evidence: PMID 12856180, 12883891, 11023036, 1554704, 18021224, 4553030, 793184, 8725559, 8781017, 12739169 Closed in the default model.

1296. MAR00231
   ATP [cytosol] + H2O [cytosol] + palmitolate [cytosol] → ADP [cytosol] + H+ [cytosol] + palmitolate [extracellular] + Pi [cytosol]
   Genes: ABCA1
   Evidence: PMID 16858612

1297. MAR06270
   prostaglandin F1alpha [cytosol] → prostaglandin F1alpha [extracellular]
   Genes: SLC22A10
   Evidence: PMID 12883891, 12856180, 11023036, 1554704, 18021224, 4553030, 793184, 8725559, 8781017, 12739169 Closed in the default model.

1298. MAR06196
   glutathionyl-leukotriene C4 [cytosol] + HCO3- [cytosol] + prostaglandin F1alpha [extracellular] → glutathionyl-leukotriene C4 [extracellular] + HCO3- [extracellular] + prostaglandin F1alpha [cytosol]
   Genes: SLCO1B1
   Evidence: PMID 14579113, 11076396 Closed in the default model.

1299. MAR06198
   HCO3- [cytosol] + prostaglandin F1alpha [extracellular] + S-glutathionyl-ethacrynic acid [cytosol] → HCO3- [extracellular] + prostaglandin F1alpha [cytosol] + S-glutathionyl-ethacrynic acid [extracellular]
   Genes: SLCO1B1
   Evidence: PMID 14579113, 11076396 Closed in the default model.

1300. MAR06235
   GSH [cytosol] + HCO3- [cytosol] + prostaglandin F1alpha [extracellular] → GSH [extracellular] + HCO3- [extracellular] + prostaglandin F1alpha [cytosol]
   Genes: SLCO2A1
   Evidence: PMID 11076394, 11076396, 14579113 Closed in the default model.

1301. MAR01331
   prostaglandin D2 [cytosol] → prostaglandin D2 [endoplasmic reticulum] Closed in the default model.

1302. MAR06262
   prostaglandin B2 [cytosol] → prostaglandin B2 [extracellular]
   Genes: SLC22A10
   Evidence: PMID 12883891, 12856180, 11023036, 1554704, 18021224, 4553030, 793184, 8725559, 8781017, 12739169 Closed in the default model.

1303. MAR06172
   glutathionyl-leukotriene C4 [cytosol] + HCO3- [cytosol] + prostaglandin B2 [extracellular] → glutathionyl-leukotriene C4 [extracellular] + HCO3- [extracellular] + prostaglandin B2 [cytosol]
   Genes: SLCO1B1
   Evidence: PMID 14579113, 11076396 Closed in the default model.

1304. MAR06173
   HCO3- [cytosol] + prostaglandin B2 [extracellular] + S-glutathionyl-2-4-dinitrobenzene [cytosol] → HCO3- [extracellular] + prostaglandin B2 [cytosol] + S-glutathionyl-2-4-dinitrobenzene [extracellular]
   Genes: SLCO1B1
   Evidence: PMID 14579113, 11076396 Closed in the default model.

1305. MAR06227
   GSH [cytosol] + HCO3- [cytosol] + prostaglandin B2 [extracellular] → GSH [extracellular] + HCO3- [extracellular] + prostaglandin B2 [cytosol]
   Genes: SLCO2A1
   Evidence: PMID 11076394, 11076396, 14579113 Closed in the default model.

1306. MAR08632
   bilirubin-monoglucuronoside [extracellular] + HCO3- [cytosol] → bilirubin-monoglucuronoside [cytosol] + HCO3- [extracellular]
   Genes: SLCO1B3 or SLCO1B1 Closed in the default model.

1307. MAR06256
   leukotriene F4 [cytosol] → leukotriene F4 [extracellular]
   Genes: SLC22A10
   Evidence: PMID 12883891, 12856180, 11023036, 1554704, 18021224, 4553030, 793184, 8725559, 8781017, 12739169 Closed in the default model.

1308. MAR06157
   glutathionyl-leukotriene C4 [cytosol] + HCO3- [cytosol] + leukotriene F4 [extracellular] → glutathionyl-leukotriene C4 [extracellular] + HCO3- [extracellular] + leukotriene F4 [cytosol]
   Genes: SLCO1B1
   Evidence: PMID 14579113, 11076396 Closed in the default model.

1309. MAR06158
   HCO3- [cytosol] + leukotriene F4 [extracellular] + S-glutathionyl-2-4-dinitrobenzene [cytosol] → HCO3- [extracellular] + leukotriene F4 [cytosol] + S-glutathionyl-2-4-dinitrobenzene [extracellular]
   Genes: SLCO1B1
   Evidence: PMID 14579113, 11076396 Closed in the default model.

1310. MAR06223
   GSH [cytosol] + HCO3- [cytosol] + leukotriene F4 [extracellular] → GSH [extracellular] + HCO3- [extracellular] + leukotriene F4 [cytosol]
   Genes: SLCO2A1
   Evidence: PMID 11076394, 11076396, 14579113 Closed in the default model.

1311. MAR06255
   leukotriene B4 [cytosol] → leukotriene B4 [extracellular]
   Genes: SLC22A10
   Evidence: PMID 12883891, 12856180, 11023036, 1554704, 18021224, 4553030, 793184, 8725559, 8781017, 12739169 Closed in the default model.

1312. MAR06151
   glutathionyl-leukotriene C4 [cytosol] + HCO3- [cytosol] + leukotriene B4 [extracellular] → glutathionyl-leukotriene C4 [extracellular] + HCO3- [extracellular] + leukotriene B4 [cytosol]
   Genes: SLCO1B1
   Evidence: PMID 14579113, 11076396 Closed in the default model.

1313. MAR01104
   leukotriene B4 [cytosol] ⇌ leukotriene B4 [peroxisome]

1314. MAR08915
   leukotriene B4 [cytosol] ⇌ leukotriene B4 [endoplasmic reticulum]

1315. MAR06152
   HCO3- [cytosol] + leukotriene B4 [extracellular] + S-glutathionyl-2-4-dinitrobenzene [cytosol] → HCO3- [extracellular] + leukotriene B4 [cytosol] + S-glutathionyl-2-4-dinitrobenzene [extracellular]
   Genes: SLCO1B1
   Evidence: PMID 14579113, 11076396 Closed in the default model.

1316. MAR06222
   GSH [cytosol] + HCO3- [cytosol] + leukotriene B4 [extracellular] → GSH [extracellular] + HCO3- [extracellular] + leukotriene B4 [cytosol]
   Genes: SLCO2A1
   Evidence: PMID 11076394, 11076396, 14579113 Closed in the default model.

1317. MAR06251
   LTD4 [cytosol] → LTD4 [extracellular]
   Evidence: PMID 12883891, 12856180, 11023036, 1554704, 18021224, 4553030, 793184, 8725559, 8781017, 12739169 Closed in the default model.

1318. MAR06139
   glutathionyl-leukotriene C4 [cytosol] + HCO3- [cytosol] + LTD4 [extracellular] → glutathionyl-leukotriene C4 [extracellular] + HCO3- [extracellular] + LTD4 [cytosol]
   Genes: SLCO1B1
   Evidence: PMID 14579113, 11076396 Closed in the default model.

1319. MAR08553
   LTD4 [cytosol] → LTD4 [endoplasmic reticulum] Closed in the default model.

1320. MAR06140
   HCO3- [cytosol] + LTD4 [extracellular] + S-glutathionyl-2-4-dinitrobenzene [cytosol] → HCO3- [extracellular] + LTD4 [cytosol] + S-glutathionyl-2-4-dinitrobenzene [extracellular]
   Genes: SLCO1B1
   Evidence: PMID 14579113, 11076396 Closed in the default model.

1321. MAR06219
   GSH [cytosol] + HCO3- [cytosol] + LTD4 [extracellular] → GSH [extracellular] + HCO3- [extracellular] + LTD4 [cytosol]
   Genes: SLCO2A1
   Evidence: PMID 11076394, 11076396, 14579113 Closed in the default model.

1322. MAR06259
   prostaglandin A1 [cytosol] → prostaglandin A1 [extracellular]
   Genes: SLC22A10
   Evidence: PMID 12883891, 12856180, 11023036, 1554704, 18021224, 4553030, 793184, 8725559, 8781017, 12739169 Closed in the default model.

1323. MAR06164
   HCO3- [cytosol] + prostaglandin A1 [extracellular] + S-glutathionyl-2-4-dinitrobenzene [cytosol] → HCO3- [extracellular] + prostaglandin A1 [cytosol] + S-glutathionyl-2-4-dinitrobenzene [extracellular]
   Genes: SLCO1B1
   Evidence: PMID 14579113, 11076396 Closed in the default model.

1324. MAR06165
   HCO3- [cytosol] + prostaglandin A1 [extracellular] + S-glutathionyl-ethacrynic acid [cytosol] → HCO3- [extracellular] + prostaglandin A1 [cytosol] + S-glutathionyl-ethacrynic acid [extracellular]
   Genes: SLCO1B1
   Evidence: PMID 14579113, 11076396 Closed in the default model.

1325. MAR06224
   GSH [cytosol] + HCO3- [cytosol] + prostaglandin A1 [extracellular] → GSH [extracellular] + HCO3- [extracellular] + prostaglandin A1 [cytosol]
   Genes: SLCO2A1
   Evidence: PMID 11076394, 11076396, 14579113 Closed in the default model.

1326. MAR06254
   leukotriene A4 [cytosol] → leukotriene A4 [extracellular]
   Genes: SLC22A10
   Evidence: PMID 12883891, 12856180, 11023036, 1554704, 18021224, 4553030, 793184, 8725559, 8781017, 12739169 Closed in the default model.

1327. MAR06149
   HCO3- [cytosol] + leukotriene A4 [extracellular] + S-glutathionyl-2-4-dinitrobenzene [cytosol] → HCO3- [extracellular] + leukotriene A4 [cytosol] + S-glutathionyl-2-4-dinitrobenzene [extracellular]
   Genes: SLCO1B1
   Evidence: PMID 14579113, 11076396 Closed in the default model.

1328. MAR01094
   leukotriene A4 [cytosol] ⇌ leukotriene A4 [nucleus]

1329. MAR08914
   leukotriene A4 [cytosol] → leukotriene A4 [endoplasmic reticulum] Closed in the default model.

1330. MAR06150
   HCO3- [cytosol] + leukotriene A4 [extracellular] + S-glutathionyl-ethacrynic acid [cytosol] → HCO3- [extracellular] + leukotriene A4 [cytosol] + S-glutathionyl-ethacrynic acid [extracellular]
   Genes: SLCO1B1
   Evidence: PMID 14579113, 11076396 Closed in the default model.

1331. MAR06221
   GSH [cytosol] + HCO3- [cytosol] + leukotriene A4 [extracellular] → GSH [extracellular] + HCO3- [extracellular] + leukotriene A4 [cytosol]
   Genes: SLCO2A1
   Evidence: PMID 11076394, 11076396, 14579113 Closed in the default model.

1332. MAR05443
   ATP [cytosol] + glutathionyl-leukotriene C4 [cytosol] + H2O [cytosol] → ADP [cytosol] + glutathionyl-leukotriene C4 [extracellular] + H+ [cytosol] + Pi [cytosol]
   Genes: ABCC5

1333. MAR06123
   arachidonate [extracellular] + glutathionyl-leukotriene C4 [cytosol] + HCO3- [cytosol] → arachidonate [cytosol] + glutathionyl-leukotriene C4 [extracellular] + HCO3- [extracellular]
   Genes: SLCO1B1
   Evidence: PMID 14579113, 11076396 Closed in the default model.

1334. MAR00411
   arachidonate [cytosol] + ATP [cytosol] + H2O [cytosol] → ADP [cytosol] + arachidonate [extracellular] + H+ [cytosol] + Pi [cytosol]
   Genes: ABCA1
   Evidence: PMID 16858612 Closed in the default model.

1335. MAR00408
   arachidonate [extracellular] → arachidonate [cytosol]
   Genes: SLC27A6 or FABP3 or SLC27A1 or CD36 or SLC27A3 or FABP2 or FABP1 or FABP7 or FABP5 or SLC27A4 or FABP6 or FABP4 or FABP12 or FABP9
   Evidence: PMID 12883891, 12856180, 11023036, 1554704, 18021224, 4553030, 793184, 8725559, 8781017, 12739169 Closed in the default model.

1336. MAR00984
   arachidonate [cytosol] → arachidonate [nucleus] Closed in the default model.

1337. Intracellular Transport
   arachidonate [cytosol] → arachidonate [endoplasmic reticulum] Closed in the default model.

1338. ATP-Binding Cassette (ABC) Tcdb:3.A.1.203.3
   arachidonate [cytosol] + ATP [cytosol] + H2O [cytosol] → ADP [cytosol] + arachidonate [peroxisome] + H+ [cytosol] + Pi [cytosol]
   Genes: ABCD1
   Evidence: PMID 18619829

1339. MAR06124
   arachidonate [extracellular] + HCO3- [cytosol] + S-glutathionyl-2-4-dinitrobenzene [cytosol] → arachidonate [cytosol] + HCO3- [extracellular] + S-glutathionyl-2-4-dinitrobenzene [extracellular]
   Genes: SLCO1B1
   Evidence: PMID 14579113, 11076396 Closed in the default model.

1340. MAR06125
   arachidonate [extracellular] + HCO3- [cytosol] + S-glutathionyl-ethacrynic acid [cytosol] → arachidonate [cytosol] + HCO3- [extracellular] + S-glutathionyl-ethacrynic acid [extracellular]
   Genes: SLCO1B1
   Evidence: PMID 14579113, 11076396 Closed in the default model.

1341. MAR06218
   arachidonate [extracellular] + GSH [cytosol] + HCO3- [cytosol] → arachidonate [cytosol] + GSH [extracellular] + HCO3- [extracellular]
   Genes: SLCO2A1
   Evidence: PMID 11076394, 11076396, 14579113 Closed in the default model.

1342. MAR08943, EC 6.2.1.-
   arachidonate [extracellular] + Na+ [extracellular] → arachidonate [cytosol] + Na+ [cytosol]
   Genes: SLC27A6 or SLC27A1 or SLC27A3 or SLC27A4

1343. Arachidonate (N-C18:1) Transport by FATP
   arachidonate [extracellular] + ATP [cytosol] + CoA [cytosol] → AMP [cytosol] + arachidonyl-CoA [cytosol] + PPi [cytosol]
   Genes: SLC27A1 or SLC27A4

1344. MAR03014
   arachidonyl-CoA [cytosol] + ATP [cytosol] + H2O [cytosol] → ADP [cytosol] + arachidonyl-CoA [peroxisome] + H+ [cytosol] + Pi [cytosol]
   Genes: IDH3G or PDZD4 or ABCD1 or SLC6A8 or PNCK or DUSP9 or SSR4 or SRPK3 or BCAP31 or PLXNB3 or L1CAM
   Evidence: PMID 18619829 Closed in the default model.

1345. Fatty Acid Intracellular Transport, EC 2.3.1.21
   arachidonyl-CoA [cytosol] → arachidonyl-CoA [peroxisome] Closed in the default model.

1346. MAR06130
   estrone 3-sulfate [extracellular] + glutathionyl-leukotriene C4 [cytosol] + HCO3- [cytosol] → estrone 3-sulfate [cytosol] + glutathionyl-leukotriene C4 [extracellular] + HCO3- [extracellular]
   Genes: SLCO1B1
   Evidence: PMID 14579113, 11076396 Closed in the default model.

1347. MAR07944
   estrone 3-sulfate [cytosol] → estrone 3-sulfate [endoplasmic reticulum] Closed in the default model.

Subsystem: Transport reactions